AGORA2 Lactobacillus johnsonii NCC 533: Drug metabolism
Organism: Lactobacillus johnsonii NCC 533
4 reactions and 3 genes.
Reactions are grouped by the subsystem they have in other AGORA2 strains.

1. Chloramphenicol Microbiota nitroreduction
   Chloramphenicol + H+ + NADPH <-> H2O + NADP+ + Nitrosochloramphenicol  (cytoplasm)
   Genes: 257314.6.1124.peg

2. Clonazepam Microbiota nitroreduction
   Clonazepam + 3 H+ + 3 NADPH <-> 7-Aminoclonazepam + 2 H2O + 3 NADP+  (cytoplasm)
   Genes: 257314.6.1124.peg

3. B-Galactosidase (Lactulose), Extracellular
   H2O + Lactulose -> D-Fructose + D-Galactose  (extracellular)
   Genes: 257314.6.593_10.peg or 257314.6.715_10.peg

4. Nitrazepam Microbiota nitroreduction
   3 H+ + 3 NADPH + Nitrazepam, Benzalin, Neozepam <-> 7-Amino Nitrozepam + 2 H2O + 3 NADP+  (cytoplasm)
   Genes: 257314.6.1124.peg